Cardiolipin Biosynthesis CL(18:1(9Z)/18:2(9Z,12Z)/14:0/18:4(6Z,9Z,12Z,15Z)) (SMP0292213)

Organism: Mus musculus
Category: Metabolite Pathway / Metabolic

Summary:
Cardiolipin (CL) is an important component of the inner mitochondrial membrane where it constitutes about 20% of the total lipid composition. It is essential for the optimal function of numerous enzymes that are involved in mitochondrial energy metabolism (Wikipedia). Cardiolipin biosynthesis occurs mainly in the mitochondria, but there also exists an alternative synthesis route for CDP-diacylglycerol that takes place in the endoplasmic reticulum. This second route may supplement this pathway. All membrane-localized enzymes are coloured dark green in the image. First, dihydroxyacetone phosphate (or glycerone phosphate) from glycolysis is used by the cytosolic enzyme glycerol-3-phosphate dehydrogenase [NAD(+)] to synthesize sn-glycerol 3-phosphate. Second, the mitochondrial outer membrane enzyme glycerol-3-phosphate acyltransferase esterifies an acyl-group to the sn-1 position of sn-glycerol 3-phosphate to form 1-acyl-sn-glycerol 3-phosphate (lysophosphatidic acid or LPA). Third, the enzyme 1-acyl-sn-glycerol-3-phosphate acyltransferase converts LPA into phosphatidic acid (PA or 1,2-diacyl-sn-glycerol 3-phosphate) by esterifying an acyl-group to the sn-2 position of the glycerol backbone. PA is then transferred to the inner mitochondrial membrane to continue cardiolipin synthesis. Fourth, magnesium-dependent phosphatidate cytidylyltransferase catalyzes the conversion of PA into CDP-diacylglycerol. Fifth, CDP-diacylglycerol--glycerol-3-phosphate 3-phosphatidyltransferase synthesizes phosphatidylglycerophosphate (PGP). Sixth, phosphatidylglycerophosphatase and protein-tyrosine phosphatase dephosphorylates PGP to form phosphatidylglycerol (PG). Last, cardiolipin synthase catalyzes the synthesis of cardiolipin by transferring a phosphatidyl group from a second CDP-diacylglycerol to PG. It requires a divalent metal cation cofactor.

References:
PMID 3027100, PMID 3755721, PMID 3015943, PMID 1721057, PMID 16682971, PMID 16141072